Inositol phosphate metabolism in Bacillus cereus VD133
Subsystem of AGORA2 Bacillus cereus VD133, a genome-scale metabolic model of Bacillus cereus VD133, version 2.01. It holds 4 reactions and 3 genes.

- H2O + 1D-myo-inositol 1-phosphate(2-) -> myo-inositol + phosphate in the cytosol. Myo-Inositol 1-Phosphatase (EC 3.1.3.25), encoded by IIU_RS14400 or IIU_RS23405. Rhea 27673; KEGG R01185; MetaNetX MNXR101570.
- H2O + 1D-myo-inositol 3-phosphate(2-) -> myo-inositol + phosphate in the cytosol. Myo-Inositol 3-Phosphatase (EC 3.1.3.25), encoded by IIU_RS14400 or IIU_RS23405. Rhea 30742; KEGG R01187; MetaNetX MNXR101574.
- H2O + 1D-myo-inositol 4-phosphate(2-) -> myo-inositol + phosphate in the cytosol. Myo-Inositol 4-Phosphatase (EC 3.1.3.25), encoded by IIU_RS14400 or IIU_RS23405. Rhea 30738; KEGG R01186; MetaNetX MNXR101579.
- ATP + 1-phosphatidyl-1D-myo-inositol 4-phosphate(3-) <-> ADP + H+ + phosphatidylinositol 4,5-bisphosphate in the cytosol. ATP:1-phosphatidyl-1D-myo-inositol-4-phosphate 5-phosphotransferase, encoded by WP_000836650.1.

Genes: IIU_RS14400, IIU_RS23405, WP_000836650.1